De Novo Triacylglycerol Biosynthesis TG(16:1(9Z)/18:2(9Z,12Z)/20:3(5Z,8Z,11Z)) (SMP0021444, PW022319)

Organism: Homo sapiens
Category: Metabolic

Description
A triglyceride (TG, triacylglycerol, TAG, or triacylglyceride) is an ester derived from glycerol and three fatty acids. Triglycerides are the main constituents of body fat in humans and other animals, as well as vegetable fat. They are also present in the blood to enable the bidirectional transference of adipose fat and blood glucose from the liver, and are a major component of human skin oils. (Wikipedia) De novo biosynthesis of triglycerides is also known as the phosphatidic acid pathway, and it is mainly associated with the liver and adipose tissue. All membrane-localized enzymes are coloured dark green in the image. First, dihydroxyacetone phosphate (or glycerone phosphate) from glycolysis is used by the cytosolic enzyme glycerol-3-phosphate dehydrogenase [NAD(+)] to synthesize sn-glycerol 3-phosphate. Second, the mitochondrial outer membrane enzyme glycerol-3-phosphate acyltransferase esterifies an acyl-group to the sn-1 position of sn-glycerol 3-phosphate to form 1-acyl-sn-glycerol 3-phosphate (lysophosphatidic acid or LPA). The next three steps are localized to the endoplasmic reticulum membrane. The enzyme 1-acyl-sn-glycerol-3-phosphate acyltransferase converts LPA into phosphatidic acid (1,2-diacyl-sn-glycerol 3-phosphate) by esterifying an acyl-group to the sn-2 position of the glycerol backbone. Next, magnesium-dependent phosphatidate phosphatase catalyzes the conversion of phosphatidic acid into diacylglycerol. Last, the enzyme diacylglycerol O-acyltransferase synthesizes triacylglycerol from diacylglycerol and a fatty acyl-CoA.

Proteins
Glycerol-3-phosphate acyltransferase 1, mitochondrial (GPAM, Q9HCL2); Glycerol-3-phosphate dehydrogenase [NAD(+)], cytoplasmic (GPD1, P21695); 1-acyl-sn-glycerol-3-phosphate acyltransferase alpha (AGPAT1, Q99943); Diacylglycerol O-acyltransferase 1 (DGAT1, O75907); Phosphatidate phosphatase LPIN1 (LPIN1, Q14693)

Metabolites
Coenzyme A; DG(16:1(9Z)/18:2(9Z,12Z)/0:0); Dihydroxyacetone phosphate; Glycerol 3-phosphate; Hydrogen Ion; LPA(16:1(9Z)/0:0); Linoleoyl-CoA; Meadoyl-CoA; NAD; NADH; PA(16:1(9Z)/18:2(9Z,12Z)); Palmitoleyl-CoA; Phosphate; TG(16:1(9Z)/18:2(9Z,12Z)/20:3(5Z,8Z,11Z)); Water

Steps
1. NADH + Dihydroxyacetone phosphate + Hydrogen Ion => NAD + Glycerol 3-phosphate; catalysed by Glycerol-3-phosphate dehydrogenase [NAD(+)], cytoplasmic (GPD1)
2. Palmitoleyl-CoA + Glycerol 3-phosphate => Coenzyme A + LPA(16:1(9Z)/0:0); catalysed by Glycerol-3-phosphate acyltransferase 1, mitochondrial (GPAM)
3. Linoleoyl-CoA + LPA(16:1(9Z)/0:0) => Coenzyme A + PA(16:1(9Z)/18:2(9Z,12Z)); catalysed by 1-acyl-sn-glycerol-3-phosphate acyltransferase alpha (AGPAT1)
4. PA(16:1(9Z)/18:2(9Z,12Z)) + Water => DG(16:1(9Z)/18:2(9Z,12Z)/0:0) + Phosphate; catalysed by Phosphatidate phosphatase LPIN1 (LPIN1)
5. Meadoyl-CoA + DG(16:1(9Z)/18:2(9Z,12Z)/0:0) => TG(16:1(9Z)/18:2(9Z,12Z)/20:3(5Z,8Z,11Z)) + Coenzyme A; catalysed by Diacylglycerol O-acyltransferase 1 (DGAT1)

Linked pathways
Glycolysis via Dihydroxyacetone phosphate

References
PMID 18238778, PMID 21873652, PMID 16214399, PMID 8944226, PMID 24549054, PMID 7772607, PMID 14702039, PMID 17974005